# Riboflavin metabolism - Lysinibacillus sp. SGAir0095
KEGG pathway lyg00740
Organism: Lysinibacillus sp. SGAir0095 (Prokaryotes > Bacteria > Bacilli > Lysinibacillus)
Genes are placed on KEGG's reference pathway by orthology. The organism may not use every step.
Class: Metabolism > Metabolism of cofactors and vitamins

[Riboflavin biosynthesis, plants and bacteria, GTP => riboflavin/FMN/FAD (module M00125, complete in this genome)]
1. GTP => 2,5-Diamino-6-(5-phospho-D-ribosylamino)pyrimidin-4(3H)-one. GTP + 4 H2O <=> Formate + 2,5-Diamino-6-(5-phospho-D-ribosylamino)pyrimidin-4(3H)-one + 2 Orthophosphate (R00425, EC 3.5.4.25). Catalysed by GTP cyclohydrolase II: C1N55_11500; 3,4-dihydroxy 2-butanone 4-phosphate synthase / GTP cyclohydrolase II: ribB (C1N55_17190).
2. 2,5-Diamino-6-(5-phospho-D-ribosylamino)pyrimidin-4(3H)-one => 5-Amino-6-(5'-phosphoribosylamino)uracil. 2,5-Diamino-6-(5-phospho-D-ribosylamino)pyrimidin-4(3H)-one + H2O <=> 5-Amino-6-(5'-phosphoribosylamino)uracil + Ammonia (R03459, EC 3.5.4.26). Catalysed by diaminohydroxyphosphoribosylaminopyrimidine deaminase / 5-amino-6-(5-phosphoribosylamino)uracil reductase: ribD (C1N55_11495).
3. 5-Amino-6-(5'-phosphoribosylamino)uracil => 5-Amino-6-(5'-phospho-D-ribitylamino)uracil. 5-Amino-6-(5'-phospho-D-ribitylamino)uracil + NADP+ <=> 5-Amino-6-(5'-phosphoribosylamino)uracil + NADPH + H+ (R03458, EC 1.1.1.193). Catalysed by diaminohydroxyphosphoribosylaminopyrimidine deaminase / 5-amino-6-(5-phosphoribosylamino)uracil reductase: ribD.
4. 5-Amino-6-(5'-phospho-D-ribitylamino)uracil => 5-Amino-6-(1-D-ribitylamino)uracil. 5-Amino-6-(5'-phospho-D-ribitylamino)uracil + H2O <=> 5-Amino-6-(1-D-ribitylamino)uracil + Orthophosphate (R07280, EC 3.1.3.104). Catalysed by 5-amino-6-(5-phospho-D-ribitylamino)uracil phosphatase: C1N55_05065.
5. New starting compound: D-Ribulose 5-phosphate => L-3,4-Dihydroxybutan-2-one 4-phosphate. D-Ribulose 5-phosphate <=> L-3,4-Dihydroxybutan-2-one 4-phosphate + Formate (R07281, EC 4.1.99.12). Catalysed by 3,4-dihydroxy 2-butanone 4-phosphate synthase: ribB.
6. 5-Amino-6-(1-D-ribitylamino)uracil + L-3,4-Dihydroxybutan-2-one 4-phosphate => 6,7-Dimethyl-8-(D-ribityl)lumazine. 5-Amino-6-(1-D-ribitylamino)uracil + L-3,4-Dihydroxybutan-2-one 4-phosphate <=> 6,7-Dimethyl-8-(D-ribityl)lumazine + 2 H2O + Orthophosphate (R04457, EC 2.5.1.78). Catalysed by 6,7-dimethyl-8-ribityllumazine synthase: C1N55_17185.
7. 6,7-Dimethyl-8-(D-ribityl)lumazine => Riboflavin. 2 6,7-Dimethyl-8-(D-ribityl)lumazine <=> Riboflavin + 5-Amino-6-(1-D-ribitylamino)uracil (R00066, EC 2.5.1.9). Catalysed by riboflavin synthase: C1N55_17195.
8. Riboflavin => FMN. ATP + Riboflavin <=> ADP + FMN (R00549, EC 2.7.1.26). Catalysed by riboflavin kinase: C1N55_15060; riboflavin kinase / FMN adenylyltransferase: C1N55_06475, C1N55_08100.
9. FMN => FAD. ATP + FMN <=> Diphosphate + FAD (R00161, EC 2.7.7.2). Catalysed by riboflavin kinase / FMN adenylyltransferase: C1N55_06475, C1N55_08100.

[Further reactions]
FMN => Reduced FMN. Reduced FMN + NADP+ <=> FMN + NADPH + H+ (R05706, EC 1.5.1.38). Catalysed by FMN reductase: ssuE (C1N55_15035), C1N55_03680; FMN reductase (NADPH): C1N55_01475.
Dimethylallyl diphosphate => Dimethylallyl phosphate. Dimethylallyl diphosphate + H2O <=> Dimethylallyl phosphate + Orthophosphate (R12896, EC 3.6.1.-). Catalysed by ADP-ribose diphosphatase: C1N55_07755.
Prenol => Dimethylallyl phosphate. Prenol + ATP <=> Dimethylallyl phosphate + ADP (R12897, EC 2.7.1.-). Catalysed by hydroxyethylthiazole kinase: C1N55_19475.

[Modules complete in this genome]
Riboflavin biosynthesis, plants and bacteria, GTP => riboflavin/FMN/FAD (M00125)
